modelPP_Inulinase (edkerk/pcSecYeastSpecies): Reactions with no subsystem (part 63 of 128)
Organism: Komagataella phaffii GS115
18092 reactions and 849 genes.

11127. PAS_chr1-4_0049 Misfolding (PAS_chr1-4_0049_misfold_c)
   PAS_chr1-4_0049_folding → PAS_chr1-4_0049_misfolding  (cytoplasm)

11128. PAS_chr1-4_0049 Misfolding (PAS_chr1-4_0049_degradation_misfolding_c)
   PAS_chr1-4_0049_misfolding → PAS_chr1-4_0049_subunit  (cytoplasm)

11129. r_PAS_chr1-4_0049_subunit_degradation
   470 H2O + 470 ATP + PAS_chr1-4_0049_subunit → 470 H+ + 470 Phosphate + 9 L-Glutamine + 19 L-Glutamate + 470 ADP + 2 L-Methionine + 40 L-Serine + 30 L-Alanine + 22 L-Aspartate + 27 Glycine + 22 L-Asparagine + 9 L-Arginine + 2 L-Tryptophan + 21 L-Phenylalanine + 24 L-Lysine + 8 L-Tyrosine + 15 L-Threonine + 36 L-Leucine + 4 L-Histidine + 28 L-Valine + 18 L-Proline + 27 L-Isoleucine  (cytoplasm)

11130. PAS_chr1-4_0050_Post_translation_PSTA_sec_RAC_complex
   PAS_chr1-4_0050_peptide → PAS_chr1-4_0050_translocate_1  (cytoplasm)

11131. PAS_chr1-4_0050_Post_translation_PSTA_sec_Ssa1_Ydj1_Snl1_complex
   H2O + ATP + PAS_chr1-4_0050_translocate_1 → H+ + Phosphate + ADP + PAS_chr1-4_0050_translocate_2  (cytoplasm)

11132. PAS_chr1-4_0050_Post_translation_PSTA_sec_SEC61SEC63C_complex
   PAS_chr1-4_0050_translocate_2 → PAS_chr1-4_0050_translocate_3  (cytoplasm)

11133. PAS_chr1-4_0064_Post_translation_PSTB_sec_Sgt2_Get4_Get5_complex
   PAS_chr1-4_0064_peptide → PAS_chr1-4_0064_translocate_1  (cytoplasm)

11134. PAS_chr1-4_0064_Post_translation_PSTB_sec_Get3_complex
   H2O + ATP + PAS_chr1-4_0064_translocate_1 → H+ + Phosphate + ADP + PAS_chr1-4_0064_translocate_2  (cytoplasm)

11135. PAS_chr1-4_0074 folding into c (PAS_chr1-4_0074_folding_c)
   PAS_chr1-4_0074_peptide → PAS_chr1-4_0074_folding  (cytoplasm)

11136. PAS_chr1-4_0074 Misfolding (PAS_chr1-4_0074_misfold_c)
   PAS_chr1-4_0074_folding → PAS_chr1-4_0074_misfolding  (cytoplasm)

11137. PAS_chr1-4_0074 Misfolding (PAS_chr1-4_0074_degradation_misfolding_c)
   PAS_chr1-4_0074_misfolding → PAS_chr1-4_0074_subunit  (cytoplasm)

11138. r_PAS_chr1-4_0074_subunit_degradation
   980 H2O + 980 ATP + PAS_chr1-4_0074_subunit → 980 H+ + 980 Phosphate + 28 L-Glutamine + 50 L-Glutamate + 980 ADP + 10 L-Methionine + 66 L-Serine + 43 L-Alanine + 51 L-Aspartate + 39 Glycine + 52 L-Asparagine + 38 L-Arginine + 8 L-Tryptophan + 41 L-Phenylalanine + 45 L-Lysine + 25 L-Tyrosine + 54 L-Threonine + 12 L-Cysteine + 77 L-Leucine + 13 L-Histidine + 32 L-Valine + 29 L-Proline + 42 L-Isoleucine  (cytoplasm)

11139. PAS_chr1-4_0075 folding into c (PAS_chr1-4_0075_folding_c)
   PAS_chr1-4_0075_peptide → PAS_chr1-4_0075_folding  (cytoplasm)

11140. PAS_chr1-4_0075 Misfolding (PAS_chr1-4_0075_misfold_c)
   PAS_chr1-4_0075_folding → PAS_chr1-4_0075_misfolding  (cytoplasm)

11141. PAS_chr1-4_0075 Misfolding (PAS_chr1-4_0075_degradation_misfolding_c)
   PAS_chr1-4_0075_misfolding → PAS_chr1-4_0075_subunit  (cytoplasm)

11142. r_PAS_chr1-4_0075_subunit_degradation
   538 H2O + 538 ATP + PAS_chr1-4_0075_subunit → 538 H+ + 538 Phosphate + 12 L-Glutamine + 24 L-Glutamate + 538 ADP + 10 L-Methionine + 23 L-Serine + 22 L-Alanine + 26 L-Aspartate + 41 Glycine + 15 L-Asparagine + 15 L-Arginine + 9 L-Tryptophan + 23 L-Phenylalanine + 27 L-Lysine + 14 L-Tyrosine + 22 L-Threonine + 5 L-Cysteine + 38 L-Leucine + 10 L-Histidine + 29 L-Valine + 27 L-Proline + 23 L-Isoleucine  (cytoplasm)

11143. PAS_chr1-4_0080_Post_translation_PSTA_sec_RAC_complex
   PAS_chr1-4_0080_peptide → PAS_chr1-4_0080_translocate_1  (cytoplasm)

11144. PAS_chr1-4_0080_Post_translation_PSTA_sec_Ssa1_Ydj1_Snl1_complex
   H2O + ATP + PAS_chr1-4_0080_translocate_1 → H+ + Phosphate + ADP + PAS_chr1-4_0080_translocate_2  (cytoplasm)

11145. PAS_chr1-4_0080_Post_translation_PSTA_sec_SEC61SEC63C_complex
   PAS_chr1-4_0080_translocate_2 → PAS_chr1-4_0080_translocate_3  (cytoplasm)

11146. PAS_chr1-4_0082 folding into c (PAS_chr1-4_0082_folding_c)
   PAS_chr1-4_0082_peptide → PAS_chr1-4_0082_folding  (cytoplasm)

11147. PAS_chr1-4_0082 Misfolding (PAS_chr1-4_0082_misfold_c)
   PAS_chr1-4_0082_folding → PAS_chr1-4_0082_misfolding  (cytoplasm)

11148. PAS_chr1-4_0082 Misfolding (PAS_chr1-4_0082_degradation_misfolding_c)
   PAS_chr1-4_0082_misfolding → PAS_chr1-4_0082_subunit  (cytoplasm)

11149. r_PAS_chr1-4_0082_subunit_degradation
   647 H2O + 647 ATP + PAS_chr1-4_0082_subunit → 647 H+ + 647 Phosphate + 26 L-Glutamine + 31 L-Glutamate + 647 ADP + 4 L-Methionine + 43 L-Serine + 26 L-Alanine + 44 L-Aspartate + 39 Glycine + 21 L-Asparagine + 26 L-Arginine + 16 L-Tryptophan + 24 L-Phenylalanine + 39 L-Lysine + 20 L-Tyrosine + 13 L-Threonine + 6 L-Cysteine + 32 L-Leucine + 12 L-Histidine + 36 L-Valine + 10 L-Proline + 31 L-Isoleucine  (cytoplasm)

11150. PAS_chr1-4_0083 folding into c (PAS_chr1-4_0083_folding_c)
   PAS_chr1-4_0083_peptide → PAS_chr1-4_0083_folding  (cytoplasm)

11151. PAS_chr1-4_0083 Misfolding (PAS_chr1-4_0083_misfold_c)
   PAS_chr1-4_0083_folding → PAS_chr1-4_0083_misfolding  (cytoplasm)

11152. PAS_chr1-4_0083 Misfolding (PAS_chr1-4_0083_degradation_misfolding_c)
   PAS_chr1-4_0083_misfolding → PAS_chr1-4_0083_subunit  (cytoplasm)

11153. r_PAS_chr1-4_0083_subunit_degradation
   600 H2O + 600 ATP + PAS_chr1-4_0083_subunit → 600 H+ + 600 Phosphate + 19 L-Glutamine + 30 L-Glutamate + 600 ADP + 14 L-Methionine + 35 L-Serine + 28 L-Alanine + 29 L-Aspartate + 32 Glycine + 23 L-Asparagine + 23 L-Arginine + 8 L-Tryptophan + 12 L-Phenylalanine + 28 L-Lysine + 19 L-Tyrosine + 19 L-Threonine + 6 L-Cysteine + 51 L-Leucine + 11 L-Histidine + 26 L-Valine + 20 L-Proline + 30 L-Isoleucine  (cytoplasm)

11154. PAS_chr1-4_0090_Post_translation_PSTA_sec_RAC_complex
   PAS_chr1-4_0090_peptide → PAS_chr1-4_0090_translocate_1  (cytoplasm)

11155. PAS_chr1-4_0090_Post_translation_PSTA_sec_Ssa1_Ydj1_Snl1_complex
   H2O + ATP + PAS_chr1-4_0090_translocate_1 → H+ + Phosphate + ADP + PAS_chr1-4_0090_translocate_2  (cytoplasm)

11156. PAS_chr1-4_0090_Post_translation_PSTA_sec_SEC61SEC63C_complex
   PAS_chr1-4_0090_translocate_2 → PAS_chr1-4_0090_translocate_3  (cytoplasm)

11157. PAS_chr1-4_0090_OG_EROG_Pmt2p_Pmt5p_Pmt1p_Pmt6p_Pmt4p_complex ER O-glycosylation (PAS_chr1-4_0090_OG_EROG_sec_Pmt2p_Pmt5p_Pmt1p_Pmt6p_Pmt4p_complex)
   2 Dolichyl phosphate D-mannose + PAS_chr1-4_0090 → 2 Dolichyl phosphate + PAS_chr1-4_0090_OG_M1  (endoplasmic reticulum)

11158. PAS_chr1-4_0093_Post_translation_PSTA_sec_RAC_complex
   PAS_chr1-4_0093_peptide → PAS_chr1-4_0093_translocate_1  (cytoplasm)

11159. PAS_chr1-4_0093_Post_translation_PSTA_sec_Ssa1_Ydj1_Snl1_complex
   H2O + ATP + PAS_chr1-4_0093_translocate_1 → H+ + Phosphate + ADP + PAS_chr1-4_0093_translocate_2  (cytoplasm)

11160. PAS_chr1-4_0093_Post_translation_PSTA_sec_SEC61SEC63C_complex
   PAS_chr1-4_0093_translocate_2 → PAS_chr1-4_0093_translocate_3  (cytoplasm)

11161. PAS_chr1-4_0095 folding into c (PAS_chr1-4_0095_folding_c)
   PAS_chr1-4_0095_peptide → PAS_chr1-4_0095_folding  (cytoplasm)

11162. PAS_chr1-4_0095 Misfolding (PAS_chr1-4_0095_misfold_c)
   PAS_chr1-4_0095_folding → PAS_chr1-4_0095_misfolding  (cytoplasm)

11163. PAS_chr1-4_0095 Misfolding (PAS_chr1-4_0095_degradation_misfolding_c)
   PAS_chr1-4_0095_misfolding → PAS_chr1-4_0095_subunit  (cytoplasm)

11164. r_PAS_chr1-4_0095_subunit_degradation
   721 H2O + 721 ATP + PAS_chr1-4_0095_subunit → 721 H+ + 721 Phosphate + 20 L-Glutamine + 56 L-Glutamate + 721 ADP + 11 L-Methionine + 32 L-Serine + 39 L-Alanine + 31 L-Aspartate + 31 Glycine + 16 L-Asparagine + 34 L-Arginine + L-Tryptophan + 31 L-Phenylalanine + 47 L-Lysine + 16 L-Tyrosine + 35 L-Threonine + 2 L-Cysteine + 56 L-Leucine + 9 L-Histidine + 35 L-Valine + 24 L-Proline + 30 L-Isoleucine  (cytoplasm)

11165. PAS_chr1-4_0110 folding into c (PAS_chr1-4_0110_folding_c)
   PAS_chr1-4_0110_peptide → PAS_chr1-4_0110_folding  (cytoplasm)

11166. PAS_chr1-4_0110 Misfolding (PAS_chr1-4_0110_misfold_c)
   PAS_chr1-4_0110_folding → PAS_chr1-4_0110_misfolding  (cytoplasm)

11167. PAS_chr1-4_0110 Misfolding (PAS_chr1-4_0110_degradation_misfolding_c)
   PAS_chr1-4_0110_misfolding → PAS_chr1-4_0110_subunit  (cytoplasm)

11168. r_PAS_chr1-4_0110_subunit_degradation
   120 H2O + 120 ATP + PAS_chr1-4_0110_subunit → 120 H+ + 120 Phosphate + 4 L-Glutamine + 4 L-Glutamate + 120 ADP + 4 L-Methionine + 3 L-Serine + 4 L-Alanine + 7 L-Aspartate + 2 Glycine + 3 L-Asparagine + 5 L-Arginine + 2 L-Tryptophan + 3 L-Phenylalanine + 9 L-Lysine + 3 L-Tyrosine + 10 L-Threonine + L-Cysteine + 12 L-Leucine + 5 L-Histidine + 2 L-Valine + 4 L-Proline + 7 L-Isoleucine  (cytoplasm)

11169. PAS_chr1-4_0139 folding into c (PAS_chr1-4_0139_folding_c)
   PAS_chr1-4_0139_peptide → PAS_chr1-4_0139_folding  (cytoplasm)

11170. PAS_chr1-4_0139 Misfolding (PAS_chr1-4_0139_misfold_c)
   PAS_chr1-4_0139_folding → PAS_chr1-4_0139_misfolding  (cytoplasm)

11171. PAS_chr1-4_0139 Misfolding (PAS_chr1-4_0139_degradation_misfolding_c)
   PAS_chr1-4_0139_misfolding → PAS_chr1-4_0139_subunit  (cytoplasm)

11172. r_PAS_chr1-4_0139_subunit_degradation
   522 H2O + 522 ATP + PAS_chr1-4_0139_subunit → 522 H+ + 522 Phosphate + 10 L-Glutamine + 25 L-Glutamate + 522 ADP + 5 L-Methionine + 32 L-Serine + 24 L-Alanine + 30 L-Aspartate + 32 Glycine + 15 L-Asparagine + 18 L-Arginine + 5 L-Tryptophan + 20 L-Phenylalanine + 23 L-Lysine + 10 L-Tyrosine + 21 L-Threonine + 3 L-Cysteine + 38 L-Leucine + 11 L-Histidine + 28 L-Valine + 22 L-Proline + 31 L-Isoleucine  (cytoplasm)

11173. PAS_chr1-4_0141 folding into c (PAS_chr1-4_0141_folding_c)
   PAS_chr1-4_0141_peptide → PAS_chr1-4_0141_folding  (cytoplasm)

11174. PAS_chr1-4_0141 Misfolding (PAS_chr1-4_0141_misfold_c)
   PAS_chr1-4_0141_folding → PAS_chr1-4_0141_misfolding  (cytoplasm)

11175. PAS_chr1-4_0141 Misfolding (PAS_chr1-4_0141_degradation_misfolding_c)
   PAS_chr1-4_0141_misfolding → PAS_chr1-4_0141_subunit  (cytoplasm)

11176. r_PAS_chr1-4_0141_subunit_degradation
   724 H2O + 724 ATP + PAS_chr1-4_0141_subunit → 724 H+ + 724 Phosphate + 22 L-Glutamine + 21 L-Glutamate + 724 ADP + 12 L-Methionine + 45 L-Serine + 38 L-Alanine + 36 L-Aspartate + 36 Glycine + 23 L-Asparagine + 14 L-Arginine + 9 L-Tryptophan + 26 L-Phenylalanine + 39 L-Lysine + 17 L-Tyrosine + 38 L-Threonine + 10 L-Cysteine + 68 L-Leucine + 12 L-Histidine + 36 L-Valine + 23 L-Proline + 33 L-Isoleucine  (cytoplasm)

11177. PAS_chr1-4_0144 folding into c (PAS_chr1-4_0144_folding_c)
   PAS_chr1-4_0144_peptide → PAS_chr1-4_0144_folding  (cytoplasm)

11178. PAS_chr1-4_0144 Misfolding (PAS_chr1-4_0144_misfold_c)
   PAS_chr1-4_0144_folding → PAS_chr1-4_0144_misfolding  (cytoplasm)

11179. PAS_chr1-4_0144 Misfolding (PAS_chr1-4_0144_degradation_misfolding_c)
   PAS_chr1-4_0144_misfolding → PAS_chr1-4_0144_subunit  (cytoplasm)

11180. r_PAS_chr1-4_0144_subunit_degradation
   412 H2O + 412 ATP + PAS_chr1-4_0144_subunit → 412 H+ + 412 Phosphate + 12 L-Glutamine + 17 L-Glutamate + 412 ADP + 10 L-Methionine + 16 L-Serine + 17 L-Alanine + 22 L-Aspartate + 24 Glycine + 15 L-Asparagine + 10 L-Arginine + 2 L-Tryptophan + 16 L-Phenylalanine + 22 L-Lysine + 16 L-Tyrosine + 20 L-Threonine + 7 L-Cysteine + 28 L-Leucine + 5 L-Histidine + 30 L-Valine + 10 L-Proline + 19 L-Isoleucine  (cytoplasm)

11181. PAS_chr1-4_0149_Post_translation_PSTA_sec_RAC_complex
   PAS_chr1-4_0149_peptide → PAS_chr1-4_0149_translocate_1  (cytoplasm)

11182. PAS_chr1-4_0149_Post_translation_PSTA_sec_Ssa1_Ydj1_Snl1_complex
   H2O + ATP + PAS_chr1-4_0149_translocate_1 → H+ + Phosphate + ADP + PAS_chr1-4_0149_translocate_2  (cytoplasm)

11183. PAS_chr1-4_0149_Post_translation_PSTA_sec_SEC61SEC63C_complex
   PAS_chr1-4_0149_translocate_2 → PAS_chr1-4_0149_translocate_3  (cytoplasm)

11184. PAS_chr1-4_0149_OG_EROG_Pmt2p_Pmt5p_Pmt1p_Pmt6p_Pmt4p_complex ER O-glycosylation (PAS_chr1-4_0149_OG_EROG_sec_Pmt2p_Pmt5p_Pmt1p_Pmt6p_Pmt4p_complex)
   4 Dolichyl phosphate D-mannose + PAS_chr1-4_0149 → 4 Dolichyl phosphate + PAS_chr1-4_0149_OG_M1  (endoplasmic reticulum)

11185. PAS chr1-4 0149 OG M1 ERAD misfold sec Kar2p complex (PAS_chr1-4_0149_misfold_ERAD_sec_Kar2p_complex)
   9 ATP + 9 H2O + PAS_chr1-4_0149_OG_M1 → 9 ADP + 9 Phosphate + 9 H+ + PAS_chr1-4_0149_OG_M1_misf  (endoplasmic reticulum)

11186. PAS chr1-4 0149 OG M1 ERAD2B (PAS_chr1-4_0149_ERAD2B)
   PAS_chr1-4_0149_OG_M1_misf → PAS_chr1-4_0149_OG_M1_misf_G1  (endoplasmic reticulum)

11187. PAS_chr1-4_0149_OG_M1_ER no real function3 (PAS_chr1-4_0149_ERAD3B)
   PAS_chr1-4_0149_OG_M1_misf_G1 → PAS_chr1-4_0149_OG_M1_misf_G2  (endoplasmic reticulum)

11188. PAS_chr1-4_0149_OG_M1_ER no real function4 (PAS_chr1-4_0149_ERAD4B)
   PAS_chr1-4_0149_OG_M1_misf_G2 → PAS_chr1-4_0149_OG_M1_misf_G3  (endoplasmic reticulum)

11189. PAS chr1-4 0149 OG M1 GPImisfoldII (PAS_chr1-4_0149_ERAD5B)
   PAS_chr1-4_0149_OG_M1_misf_G3 → PAS_chr1-4_0149_OG_M1_misf_G4  (endoplasmic reticulum)

11190. PAS chr1-4 0149 OG M1 sec Ubc6p Ubc7p Hrd1p Hrd3p Der1p complex (PAS_chr1-4_0149_ERADM_sec_Ubc6p_Ubc7p_Hrd1p_Hrd3p_Der1p_complex)
   PAS_chr1-4_0149_OG_M1_misf_G4 → PAS_chr1-4_0149_OG_M1_misf_G5  (endoplasmic reticulum)

11191. PAS chr1-4 0149 OG M1 ERADM2 sec Ubc6p Ubc7p Doa10p complex (PAS_chr1-4_0149_ERADM2_sec_Ubc6p_Ubc7p_Doa10p_complex)
   PAS_chr1-4_0149_OG_M1_misf_G4 → PAS_chr1-4_0149_OG_M1_misf_G5  (endoplasmic reticulum)

11192. PAS chr1-4 0149 OG M1 cycle accumulation (PAS_chr1-4_0149_cycle_accumulation)
   PAS_chr1-4_0149_OG_M1_misf → PAS_chr1-4_0149_OG_M1_misf2  (endoplasmic reticulum)

11193. PAS chr1-4 0149 OG M1 cycle accumulation sec acc kar2p complex (PAS_chr1-4_0149_cycle_accumulation_sec_acc_Kar2p_complex)
   90 ATP + 90 H2O + PAS_chr1-4_0149_OG_M1_misf2 → 90 ADP + 90 Phosphate + 90 H+ + PAS_chr1-4_0149_OG_M1_misfolding_acc  (endoplasmic reticulum)

11194. PAS_chr1-4_0149_OG_M1_COPII_TransM_ERGL1B_sec_Sec12p_Sar1p_Sec23p_Sec24p_Bet1p_Bos1p_complex Pre budding complex forming for soluble proteins (PAS_chr1-4_0149_COPII_TransM_ERGL1B_sec_Sec12p_Sar1p_Sec23p_Sec24p_Bet1p_Bos1p_complex)
   H2O + GTP + PAS_chr1-4_0149_OG_M1 → Phosphate + H+ + GDP + PAS_chr1-4_0149_OG_M1_COP_coated  (endoplasmic reticulum)

11195. PAS_chr1-4_0149_OG_M1_COPII_TransM_ERGL1B_sec_Sec12p_Sar1p_Shl23p_Lst1p_Bet1p_Bos1p_complex Pre budding complex forming for soluble proteins (PAS_chr1-4_0149_COPII_TransM_ERGL1B_sec_Sec12p_Sar1p_Shl23p_Lst1p_Bet1p_Bos1p_complex)
   H2O + GTP + PAS_chr1-4_0149_OG_M1 → Phosphate + H+ + GDP + PAS_chr1-4_0149_OG_M1_COP_coated  (endoplasmic reticulum)

11196. PAS_chr1-4_0150 folding into c (PAS_chr1-4_0150_folding_c)
   PAS_chr1-4_0150_peptide → PAS_chr1-4_0150_folding  (cytoplasm)

11197. PAS_chr1-4_0150 Misfolding (PAS_chr1-4_0150_misfold_c)
   PAS_chr1-4_0150_folding → PAS_chr1-4_0150_misfolding  (cytoplasm)

11198. PAS_chr1-4_0150 Misfolding (PAS_chr1-4_0150_degradation_misfolding_c)
   PAS_chr1-4_0150_misfolding → PAS_chr1-4_0150_subunit  (cytoplasm)

11199. r_PAS_chr1-4_0150_subunit_degradation
   882 H2O + 882 ATP + PAS_chr1-4_0150_subunit → 882 H+ + 882 Phosphate + 25 L-Glutamine + 39 L-Glutamate + 882 ADP + 9 L-Methionine + 47 L-Serine + 65 L-Alanine + 36 L-Aspartate + 62 Glycine + 29 L-Asparagine + 24 L-Arginine + 9 L-Tryptophan + 31 L-Phenylalanine + 38 L-Lysine + 24 L-Tyrosine + 38 L-Threonine + 2 L-Cysteine + 65 L-Leucine + 18 L-Histidine + 43 L-Valine + 39 L-Proline + 37 L-Isoleucine  (cytoplasm)

11200. PAS_chr1-4_0153 folding into c (PAS_chr1-4_0153_folding_c)
   PAS_chr1-4_0153_peptide → PAS_chr1-4_0153_folding  (cytoplasm)

11201. PAS_chr1-4_0153 Misfolding (PAS_chr1-4_0153_misfold_c)
   PAS_chr1-4_0153_folding → PAS_chr1-4_0153_misfolding  (cytoplasm)

11202. PAS_chr1-4_0153 Misfolding (PAS_chr1-4_0153_degradation_misfolding_c)
   PAS_chr1-4_0153_misfolding → PAS_chr1-4_0153_subunit  (cytoplasm)

11203. r_PAS_chr1-4_0153_subunit_degradation
   1820 H2O + 1820 ATP + PAS_chr1-4_0153_subunit → 1820 H+ + 1820 Phosphate + 54 L-Glutamine + 81 L-Glutamate + 1820 ADP + 17 L-Methionine + 99 L-Serine + 92 L-Alanine + 102 L-Aspartate + 91 Glycine + 61 L-Asparagine + 65 L-Arginine + 14 L-Tryptophan + 54 L-Phenylalanine + 90 L-Lysine + 51 L-Tyrosine + 86 L-Threonine + 7 L-Cysteine + 153 L-Leucine + 25 L-Histidine + 101 L-Valine + 74 L-Proline + 84 L-Isoleucine  (cytoplasm)

11204. PAS_chr1-4_0160 folding into c (PAS_chr1-4_0160_folding_c)
   PAS_chr1-4_0160_peptide → PAS_chr1-4_0160_folding  (cytoplasm)

11205. PAS_chr1-4_0160 Misfolding (PAS_chr1-4_0160_misfold_c)
   PAS_chr1-4_0160_folding → PAS_chr1-4_0160_misfolding  (cytoplasm)

11206. PAS_chr1-4_0160 Misfolding (PAS_chr1-4_0160_degradation_misfolding_c)
   PAS_chr1-4_0160_misfolding → PAS_chr1-4_0160_subunit  (cytoplasm)

11207. r_PAS_chr1-4_0160_subunit_degradation
   1095 H2O + 1095 ATP + PAS_chr1-4_0160_subunit → 1095 H+ + 1095 Phosphate + 36 L-Glutamine + 62 L-Glutamate + 1095 ADP + 15 L-Methionine + 60 L-Serine + 80 L-Alanine + 51 L-Aspartate + 51 Glycine + 25 L-Asparagine + 34 L-Arginine + 3 L-Tryptophan + 27 L-Phenylalanine + 54 L-Lysine + 26 L-Tyrosine + 52 L-Threonine + 14 L-Cysteine + 82 L-Leucine + 13 L-Histidine + 75 L-Valine + 40 L-Proline + 44 L-Isoleucine  (cytoplasm)

11208. PAS_chr1-4_0181 folding into c (PAS_chr1-4_0181_folding_c)
   PAS_chr1-4_0181_peptide → PAS_chr1-4_0181_folding  (cytoplasm)

11209. PAS_chr1-4_0181 Misfolding (PAS_chr1-4_0181_misfold_c)
   PAS_chr1-4_0181_folding → PAS_chr1-4_0181_misfolding  (cytoplasm)

11210. PAS_chr1-4_0181 Misfolding (PAS_chr1-4_0181_degradation_misfolding_c)
   PAS_chr1-4_0181_misfolding → PAS_chr1-4_0181_subunit  (cytoplasm)

11211. r_PAS_chr1-4_0181_subunit_degradation
   538 H2O + 538 ATP + PAS_chr1-4_0181_subunit → 538 H+ + 538 Phosphate + 17 L-Glutamine + 24 L-Glutamate + 538 ADP + 11 L-Methionine + 37 L-Serine + 18 L-Alanine + 26 L-Aspartate + 23 Glycine + 23 L-Asparagine + 20 L-Arginine + 3 L-Tryptophan + 9 L-Phenylalanine + 28 L-Lysine + 16 L-Tyrosine + 15 L-Threonine + 7 L-Cysteine + 34 L-Leucine + 18 L-Histidine + 29 L-Valine + 30 L-Proline + 27 L-Isoleucine  (cytoplasm)

11212. PAS_chr1-4_0187_Post_translation_PSTA_sec_RAC_complex
   PAS_chr1-4_0187_peptide → PAS_chr1-4_0187_translocate_1  (cytoplasm)

11213. PAS_chr1-4_0187_Post_translation_PSTA_sec_Ssa1_Ydj1_Snl1_complex
   H2O + ATP + PAS_chr1-4_0187_translocate_1 → H+ + Phosphate + ADP + PAS_chr1-4_0187_translocate_2  (cytoplasm)

11214. PAS_chr1-4_0187_Post_translation_PSTA_sec_SEC61SEC63C_complex
   PAS_chr1-4_0187_translocate_2 → PAS_chr1-4_0187_translocate_3  (cytoplasm)

11215. PAS_chr1-4_0188 folding into c (PAS_chr1-4_0188_folding_c)
   PAS_chr1-4_0188_peptide → PAS_chr1-4_0188_folding  (cytoplasm)

11216. PAS_chr1-4_0188 Misfolding (PAS_chr1-4_0188_misfold_c)
   PAS_chr1-4_0188_folding → PAS_chr1-4_0188_misfolding  (cytoplasm)

11217. PAS_chr1-4_0188 Misfolding (PAS_chr1-4_0188_degradation_misfolding_c)
   PAS_chr1-4_0188_misfolding → PAS_chr1-4_0188_subunit  (cytoplasm)

11218. r_PAS_chr1-4_0188_subunit_degradation
   513 H2O + 513 ATP + PAS_chr1-4_0188_subunit → 513 H+ + 513 Phosphate + 24 L-Glutamine + 33 L-Glutamate + 513 ADP + 6 L-Methionine + 24 L-Serine + 25 L-Alanine + 14 L-Aspartate + 21 Glycine + 19 L-Asparagine + 12 L-Arginine + 5 L-Tryptophan + 21 L-Phenylalanine + 30 L-Lysine + 16 L-Tyrosine + 24 L-Threonine + 2 L-Cysteine + 37 L-Leucine + 6 L-Histidine + 32 L-Valine + 19 L-Proline + 26 L-Isoleucine  (cytoplasm)

11219. PAS_chr1-4_0194_Post_translation_PSTA_sec_RAC_complex
   PAS_chr1-4_0194_peptide → PAS_chr1-4_0194_translocate_1  (cytoplasm)

11220. PAS_chr1-4_0194_Post_translation_PSTA_sec_Ssa1_Ydj1_Snl1_complex
   H2O + ATP + PAS_chr1-4_0194_translocate_1 → H+ + Phosphate + ADP + PAS_chr1-4_0194_translocate_2  (cytoplasm)

11221. PAS_chr1-4_0194_Post_translation_PSTA_sec_SEC61SEC63C_complex
   PAS_chr1-4_0194_translocate_2 → PAS_chr1-4_0194_translocate_3  (cytoplasm)

11222. PAS_chr1-4_0198 folding into c (PAS_chr1-4_0198_folding_c)
   PAS_chr1-4_0198_peptide → PAS_chr1-4_0198_folding  (cytoplasm)

11223. PAS_chr1-4_0198 Misfolding (PAS_chr1-4_0198_misfold_c)
   PAS_chr1-4_0198_folding → PAS_chr1-4_0198_misfolding  (cytoplasm)

11224. PAS_chr1-4_0198 Misfolding (PAS_chr1-4_0198_degradation_misfolding_c)
   PAS_chr1-4_0198_misfolding → PAS_chr1-4_0198_subunit  (cytoplasm)

11225. r_PAS_chr1-4_0198_subunit_degradation
   406 H2O + 406 ATP + PAS_chr1-4_0198_subunit → 406 H+ + 406 Phosphate + 11 L-Glutamine + 26 L-Glutamate + 406 ADP + 7 L-Methionine + 25 L-Serine + 18 L-Alanine + 14 L-Aspartate + 16 Glycine + 15 L-Asparagine + 16 L-Arginine + 2 L-Tryptophan + 12 L-Phenylalanine + 17 L-Lysine + 10 L-Tyrosine + 24 L-Threonine + 3 L-Cysteine + 33 L-Leucine + 4 L-Histidine + 32 L-Valine + 12 L-Proline + 17 L-Isoleucine  (cytoplasm)

11226. PAS_chr1-4_0218 folding into c (PAS_chr1-4_0218_folding_c)
   PAS_chr1-4_0218_peptide → PAS_chr1-4_0218_folding  (cytoplasm)

11227. PAS_chr1-4_0218 Misfolding (PAS_chr1-4_0218_misfold_c)
   PAS_chr1-4_0218_folding → PAS_chr1-4_0218_misfolding  (cytoplasm)

11228. PAS_chr1-4_0218 Misfolding (PAS_chr1-4_0218_degradation_misfolding_c)
   PAS_chr1-4_0218_misfolding → PAS_chr1-4_0218_subunit  (cytoplasm)

11229. r_PAS_chr1-4_0218_subunit_degradation
   468 H2O + 468 ATP + PAS_chr1-4_0218_subunit → 468 H+ + 468 Phosphate + 11 L-Glutamine + 21 L-Glutamate + 468 ADP + 10 L-Methionine + 25 L-Serine + 37 L-Alanine + 26 L-Aspartate + 27 Glycine + 14 L-Asparagine + 16 L-Arginine + 2 L-Tryptophan + 7 L-Phenylalanine + 26 L-Lysine + 9 L-Tyrosine + 20 L-Threonine + 4 L-Cysteine + 34 L-Leucine + 7 L-Histidine + 30 L-Valine + 14 L-Proline + 21 L-Isoleucine  (cytoplasm)

11230. PAS_chr1-4_0222 folding into c (PAS_chr1-4_0222_folding_c)
   PAS_chr1-4_0222_peptide → PAS_chr1-4_0222_folding  (cytoplasm)

11231. PAS_chr1-4_0222 Misfolding (PAS_chr1-4_0222_misfold_c)
   PAS_chr1-4_0222_folding → PAS_chr1-4_0222_misfolding  (cytoplasm)

11232. PAS_chr1-4_0222 Misfolding (PAS_chr1-4_0222_degradation_misfolding_c)
   PAS_chr1-4_0222_misfolding → PAS_chr1-4_0222_subunit  (cytoplasm)

11233. r_PAS_chr1-4_0222_subunit_degradation
   356 H2O + 356 ATP + PAS_chr1-4_0222_subunit → 356 H+ + 356 Phosphate + 17 L-Glutamine + 19 L-Glutamate + 356 ADP + 9 L-Methionine + 13 L-Serine + 18 L-Alanine + 18 L-Aspartate + 16 Glycine + 9 L-Asparagine + 15 L-Arginine + 4 L-Tryptophan + 10 L-Phenylalanine + 22 L-Lysine + 7 L-Tyrosine + 10 L-Threonine + 3 L-Cysteine + 30 L-Leucine + 6 L-Histidine + 20 L-Valine + 13 L-Proline + 16 L-Isoleucine  (cytoplasm)

11234. PAS_chr1-4_0233_Post_translation_PSTA_sec_RAC_complex
   PAS_chr1-4_0233_peptide → PAS_chr1-4_0233_translocate_1  (cytoplasm)

11235. PAS_chr1-4_0233_Post_translation_PSTA_sec_Ssa1_Ydj1_Snl1_complex
   H2O + ATP + PAS_chr1-4_0233_translocate_1 → H+ + Phosphate + ADP + PAS_chr1-4_0233_translocate_2  (cytoplasm)

11236. PAS_chr1-4_0233_Post_translation_PSTA_sec_SEC61SEC63C_complex
   PAS_chr1-4_0233_translocate_2 → PAS_chr1-4_0233_translocate_3  (cytoplasm)

11237. PAS_chr1-4_0234 folding into c (PAS_chr1-4_0234_folding_c)
   PAS_chr1-4_0234_peptide → PAS_chr1-4_0234_folding  (cytoplasm)

11238. PAS_chr1-4_0234 Misfolding (PAS_chr1-4_0234_misfold_c)
   PAS_chr1-4_0234_folding → PAS_chr1-4_0234_misfolding  (cytoplasm)

11239. PAS_chr1-4_0234 Misfolding (PAS_chr1-4_0234_degradation_misfolding_c)
   PAS_chr1-4_0234_misfolding → PAS_chr1-4_0234_subunit  (cytoplasm)

11240. r_PAS_chr1-4_0234_subunit_degradation
   386 H2O + 386 ATP + PAS_chr1-4_0234_subunit → 386 H+ + 386 Phosphate + 11 L-Glutamine + 23 L-Glutamate + 386 ADP + 6 L-Methionine + 19 L-Serine + 19 L-Alanine + 19 L-Aspartate + 22 Glycine + 9 L-Asparagine + 12 L-Arginine + L-Tryptophan + 8 L-Phenylalanine + 23 L-Lysine + 6 L-Tyrosine + 14 L-Threonine + 7 L-Cysteine + 38 L-Leucine + 3 L-Histidine + 24 L-Valine + 15 L-Proline + 19 L-Isoleucine  (cytoplasm)

11241. PAS_chr1-4_0249 folding into c (PAS_chr1-4_0249_folding_c)
   PAS_chr1-4_0249_peptide → PAS_chr1-4_0249_folding  (cytoplasm)

11242. PAS_chr1-4_0249 Misfolding (PAS_chr1-4_0249_misfold_c)
   PAS_chr1-4_0249_folding → PAS_chr1-4_0249_misfolding  (cytoplasm)

11243. PAS_chr1-4_0249 Misfolding (PAS_chr1-4_0249_degradation_misfolding_c)
   PAS_chr1-4_0249_misfolding → PAS_chr1-4_0249_subunit  (cytoplasm)

11244. r_PAS_chr1-4_0249_subunit_degradation
   2879 H2O + 2879 ATP + PAS_chr1-4_0249_subunit → 2879 H+ + 2879 Phosphate + 72 L-Glutamine + 162 L-Glutamate + 2879 ADP + 43 L-Methionine + 167 L-Serine + 159 L-Alanine + 125 L-Aspartate + 136 Glycine + 96 L-Asparagine + 125 L-Arginine + 24 L-Tryptophan + 87 L-Phenylalanine + 131 L-Lysine + 72 L-Tyrosine + 112 L-Threonine + 16 L-Cysteine + 202 L-Leucine + 48 L-Histidine + 164 L-Valine + 110 L-Proline + 165 L-Isoleucine  (cytoplasm)

11245. PAS_chr1-4_0253 folding into c (PAS_chr1-4_0253_folding_c)
   PAS_chr1-4_0253_peptide → PAS_chr1-4_0253_folding  (cytoplasm)

11246. PAS_chr1-4_0253 Misfolding (PAS_chr1-4_0253_misfold_c)
   PAS_chr1-4_0253_folding → PAS_chr1-4_0253_misfolding  (cytoplasm)

11247. PAS_chr1-4_0253 Misfolding (PAS_chr1-4_0253_degradation_misfolding_c)
   PAS_chr1-4_0253_misfolding → PAS_chr1-4_0253_subunit  (cytoplasm)

11248. r_PAS_chr1-4_0253_subunit_degradation
   711 H2O + 711 ATP + PAS_chr1-4_0253_subunit → 711 H+ + 711 Phosphate + 19 L-Glutamine + 34 L-Glutamate + 711 ADP + 7 L-Methionine + 30 L-Serine + 42 L-Alanine + 39 L-Aspartate + 37 Glycine + 20 L-Asparagine + 36 L-Arginine + 4 L-Tryptophan + 20 L-Phenylalanine + 32 L-Lysine + 20 L-Tyrosine + 28 L-Threonine + L-Cysteine + 54 L-Leucine + 15 L-Histidine + 46 L-Valine + 31 L-Proline + 33 L-Isoleucine  (cytoplasm)

11249. PAS_chr1-4_0264 folding into c (PAS_chr1-4_0264_folding_c)
   PAS_chr1-4_0264_peptide → PAS_chr1-4_0264_folding  (cytoplasm)

11250. PAS_chr1-4_0264 Misfolding (PAS_chr1-4_0264_misfold_c)
   PAS_chr1-4_0264_folding → PAS_chr1-4_0264_misfolding  (cytoplasm)

11251. PAS_chr1-4_0264 Misfolding (PAS_chr1-4_0264_degradation_misfolding_c)
   PAS_chr1-4_0264_misfolding → PAS_chr1-4_0264_subunit  (cytoplasm)

11252. r_PAS_chr1-4_0264_subunit_degradation
   734 H2O + 734 ATP + PAS_chr1-4_0264_subunit → 734 H+ + 734 Phosphate + 14 L-Glutamine + 31 L-Glutamate + 734 ADP + 6 L-Methionine + 45 L-Serine + 41 L-Alanine + 36 L-Aspartate + 53 Glycine + 22 L-Asparagine + 19 L-Arginine + 4 L-Tryptophan + 35 L-Phenylalanine + 39 L-Lysine + 18 L-Tyrosine + 36 L-Threonine + 5 L-Cysteine + 49 L-Leucine + 9 L-Histidine + 37 L-Valine + 28 L-Proline + 39 L-Isoleucine  (cytoplasm)

11253. PAS_chr1-4_0274_Post_translation_PSTA_sec_RAC_complex
   PAS_chr1-4_0274_peptide → PAS_chr1-4_0274_translocate_1  (cytoplasm)

11254. PAS_chr1-4_0274_Post_translation_PSTA_sec_Ssa1_Ydj1_Snl1_complex
   H2O + ATP + PAS_chr1-4_0274_translocate_1 → H+ + Phosphate + ADP + PAS_chr1-4_0274_translocate_2  (cytoplasm)

11255. PAS_chr1-4_0274_Post_translation_PSTA_sec_SEC61SEC63C_complex
   PAS_chr1-4_0274_translocate_2 → PAS_chr1-4_0274_translocate_3  (cytoplasm)

11256. PAS_chr1-4_0274_OG_EROG_Pmt2p_Pmt5p_Pmt1p_Pmt6p_Pmt4p_complex ER O-glycosylation (PAS_chr1-4_0274_OG_EROG_sec_Pmt2p_Pmt5p_Pmt1p_Pmt6p_Pmt4p_complex)
   Dolichyl phosphate D-mannose + PAS_chr1-4_0274 → Dolichyl phosphate + PAS_chr1-4_0274_OG_M1  (endoplasmic reticulum)

11257. PAS_chr1-4_0292 folding into c (PAS_chr1-4_0292_folding_c)
   PAS_chr1-4_0292_peptide → PAS_chr1-4_0292_folding  (cytoplasm)

11258. PAS_chr1-4_0292 Misfolding (PAS_chr1-4_0292_misfold_c)
   PAS_chr1-4_0292_folding → PAS_chr1-4_0292_misfolding  (cytoplasm)

11259. PAS_chr1-4_0292 Misfolding (PAS_chr1-4_0292_degradation_misfolding_c)
   PAS_chr1-4_0292_misfolding → PAS_chr1-4_0292_subunit  (cytoplasm)

11260. r_PAS_chr1-4_0292_subunit_degradation
   540 H2O + 540 ATP + PAS_chr1-4_0292_subunit → 540 H+ + 540 Phosphate + 9 L-Glutamine + 25 L-Glutamate + 540 ADP + 6 L-Methionine + 24 L-Serine + 47 L-Alanine + 25 L-Aspartate + 40 Glycine + 21 L-Asparagine + 11 L-Arginine + L-Tryptophan + 21 L-Phenylalanine + 40 L-Lysine + 4 L-Tyrosine + 16 L-Threonine + 43 L-Leucine + 6 L-Histidine + 42 L-Valine + 16 L-Proline + 20 L-Isoleucine  (cytoplasm)

11261. PAS_chr1-4_0293 folding into c (PAS_chr1-4_0293_folding_c)
   PAS_chr1-4_0293_peptide → PAS_chr1-4_0293_folding  (cytoplasm)

11262. PAS_chr1-4_0293 Misfolding (PAS_chr1-4_0293_misfold_c)
   PAS_chr1-4_0293_folding → PAS_chr1-4_0293_misfolding  (cytoplasm)

11263. PAS_chr1-4_0293 Misfolding (PAS_chr1-4_0293_degradation_misfolding_c)
   PAS_chr1-4_0293_misfolding → PAS_chr1-4_0293_subunit  (cytoplasm)

11264. r_PAS_chr1-4_0293_subunit_degradation
   461 H2O + 461 ATP + PAS_chr1-4_0293_subunit → 461 H+ + 461 Phosphate + 15 L-Glutamine + 30 L-Glutamate + 461 ADP + 6 L-Methionine + 29 L-Serine + 13 L-Alanine + 35 L-Aspartate + 19 Glycine + 18 L-Asparagine + 14 L-Arginine + 4 L-Tryptophan + 15 L-Phenylalanine + 25 L-Lysine + 9 L-Tyrosine + 12 L-Threonine + 3 L-Cysteine + 46 L-Leucine + 11 L-Histidine + 21 L-Valine + 13 L-Proline + 18 L-Isoleucine  (cytoplasm)

11265. PAS_chr1-4_0295 folding into c (PAS_chr1-4_0295_folding_c)
   PAS_chr1-4_0295_peptide → PAS_chr1-4_0295_folding  (cytoplasm)

11266. PAS_chr1-4_0295 Misfolding (PAS_chr1-4_0295_misfold_c)
   PAS_chr1-4_0295_folding → PAS_chr1-4_0295_misfolding  (cytoplasm)

11267. PAS_chr1-4_0295 Misfolding (PAS_chr1-4_0295_degradation_misfolding_c)
   PAS_chr1-4_0295_misfolding → PAS_chr1-4_0295_subunit  (cytoplasm)

11268. r_PAS_chr1-4_0295_subunit_degradation
   2442 H2O + 2442 ATP + PAS_chr1-4_0295_subunit → 2442 H+ + 2442 Phosphate + 78 L-Glutamine + 154 L-Glutamate + 2442 ADP + 33 L-Methionine + 149 L-Serine + 168 L-Alanine + 97 L-Aspartate + 145 Glycine + 75 L-Asparagine + 72 L-Arginine + 21 L-Tryptophan + 65 L-Phenylalanine + 132 L-Lysine + 64 L-Tyrosine + 104 L-Threonine + 15 L-Cysteine + 157 L-Leucine + 27 L-Histidine + 131 L-Valine + 81 L-Proline + 112 L-Isoleucine  (cytoplasm)

11269. PAS_chr1-4_0303 folding into c (PAS_chr1-4_0303_folding_c)
   PAS_chr1-4_0303_peptide → PAS_chr1-4_0303_folding  (cytoplasm)

11270. PAS_chr1-4_0303 Misfolding (PAS_chr1-4_0303_misfold_c)
   PAS_chr1-4_0303_folding → PAS_chr1-4_0303_misfolding  (cytoplasm)

11271. PAS_chr1-4_0303 Misfolding (PAS_chr1-4_0303_degradation_misfolding_c)
   PAS_chr1-4_0303_misfolding → PAS_chr1-4_0303_subunit  (cytoplasm)

11272. r_PAS_chr1-4_0303_subunit_degradation
   447 H2O + 447 ATP + PAS_chr1-4_0303_subunit → 447 H+ + 447 Phosphate + 16 L-Glutamine + 30 L-Glutamate + 447 ADP + 10 L-Methionine + 26 L-Serine + 17 L-Alanine + 21 L-Aspartate + 26 Glycine + 10 L-Asparagine + 19 L-Arginine + L-Tryptophan + 9 L-Phenylalanine + 22 L-Lysine + 7 L-Tyrosine + 18 L-Threonine + 8 L-Cysteine + 45 L-Leucine + 7 L-Histidine + 22 L-Valine + 9 L-Proline + 22 L-Isoleucine  (cytoplasm)

11273. PAS_chr1-4_0314 folding into c (PAS_chr1-4_0314_folding_c)
   PAS_chr1-4_0314_peptide → PAS_chr1-4_0314_folding  (cytoplasm)

11274. PAS_chr1-4_0314 Misfolding (PAS_chr1-4_0314_misfold_c)
   PAS_chr1-4_0314_folding → PAS_chr1-4_0314_misfolding  (cytoplasm)

11275. PAS_chr1-4_0314 Misfolding (PAS_chr1-4_0314_degradation_misfolding_c)
   PAS_chr1-4_0314_misfolding → PAS_chr1-4_0314_subunit  (cytoplasm)

11276. r_PAS_chr1-4_0314_subunit_degradation
   460 H2O + 460 ATP + PAS_chr1-4_0314_subunit → 460 H+ + 460 Phosphate + 16 L-Glutamine + 28 L-Glutamate + 460 ADP + 9 L-Methionine + 14 L-Serine + 25 L-Alanine + 28 L-Aspartate + 19 Glycine + 13 L-Asparagine + 11 L-Arginine + 5 L-Tryptophan + 21 L-Phenylalanine + 35 L-Lysine + 20 L-Tyrosine + 12 L-Threonine + 5 L-Cysteine + 34 L-Leucine + 5 L-Histidine + 20 L-Valine + 10 L-Proline + 25 L-Isoleucine  (cytoplasm)

11277. PAS_chr1-4_0325_Post_translation_PSTA_sec_RAC_complex
   PAS_chr1-4_0325_peptide → PAS_chr1-4_0325_translocate_1  (cytoplasm)

11278. PAS_chr1-4_0325_Post_translation_PSTA_sec_Ssa1_Ydj1_Snl1_complex
   H2O + ATP + PAS_chr1-4_0325_translocate_1 → H+ + Phosphate + ADP + PAS_chr1-4_0325_translocate_2  (cytoplasm)

11279. PAS_chr1-4_0325_Post_translation_PSTA_sec_SEC61SEC63C_complex
   PAS_chr1-4_0325_translocate_2 → PAS_chr1-4_0325_translocate_3  (cytoplasm)

11280. PAS_chr1-4_0329 folding into c (PAS_chr1-4_0329_folding_c)
   PAS_chr1-4_0329_peptide → PAS_chr1-4_0329_folding  (cytoplasm)

11281. PAS_chr1-4_0329 Misfolding (PAS_chr1-4_0329_misfold_c)
   PAS_chr1-4_0329_folding → PAS_chr1-4_0329_misfolding  (cytoplasm)

11282. PAS_chr1-4_0329 Misfolding (PAS_chr1-4_0329_degradation_misfolding_c)
   PAS_chr1-4_0329_misfolding → PAS_chr1-4_0329_subunit  (cytoplasm)

11283. r_PAS_chr1-4_0329_subunit_degradation
   184 H2O + 184 ATP + PAS_chr1-4_0329_subunit → 184 H+ + 184 Phosphate + 4 L-Glutamine + 5 L-Glutamate + 184 ADP + 2 L-Methionine + 6 L-Serine + 6 L-Alanine + 12 L-Aspartate + 8 Glycine + 6 L-Asparagine + 5 L-Arginine + 2 L-Tryptophan + 9 L-Phenylalanine + 11 L-Lysine + 6 L-Tyrosine + 12 L-Threonine + 2 L-Cysteine + 9 L-Leucine + 5 L-Histidine + 9 L-Valine + 11 L-Proline + 13 L-Isoleucine  (cytoplasm)

11284. PAS_chr1-4_0338 folding into c (PAS_chr1-4_0338_folding_c)
   PAS_chr1-4_0338_peptide → PAS_chr1-4_0338_folding  (cytoplasm)

11285. PAS_chr1-4_0338 Misfolding (PAS_chr1-4_0338_misfold_c)
   PAS_chr1-4_0338_folding → PAS_chr1-4_0338_misfolding  (cytoplasm)

11286. PAS_chr1-4_0338 Misfolding (PAS_chr1-4_0338_degradation_misfolding_c)
   PAS_chr1-4_0338_misfolding → PAS_chr1-4_0338_subunit  (cytoplasm)

11287. r_PAS_chr1-4_0338_subunit_degradation
   713 H2O + 713 ATP + PAS_chr1-4_0338_subunit → 713 H+ + 713 Phosphate + 30 L-Glutamine + 38 L-Glutamate + 713 ADP + 11 L-Methionine + 36 L-Serine + 57 L-Alanine + 39 L-Aspartate + 35 Glycine + 13 L-Asparagine + 20 L-Arginine + 11 L-Tryptophan + 20 L-Phenylalanine + 47 L-Lysine + 22 L-Tyrosine + 32 L-Threonine + 3 L-Cysteine + 43 L-Leucine + 14 L-Histidine + 26 L-Valine + 21 L-Proline + 32 L-Isoleucine  (cytoplasm)

11288. PAS_chr1-4_0367_Post_translation_PSTA_sec_RAC_complex
   PAS_chr1-4_0367_peptide → PAS_chr1-4_0367_translocate_1  (cytoplasm)

11289. PAS_chr1-4_0367_Post_translation_PSTA_sec_Ssa1_Ydj1_Snl1_complex
   H2O + ATP + PAS_chr1-4_0367_translocate_1 → H+ + Phosphate + ADP + PAS_chr1-4_0367_translocate_2  (cytoplasm)

11290. PAS_chr1-4_0367_Post_translation_PSTA_sec_SEC61SEC63C_complex
   PAS_chr1-4_0367_translocate_2 → PAS_chr1-4_0367_translocate_3  (cytoplasm)

11291. PAS_chr1-4_0380 folding into c (PAS_chr1-4_0380_folding_c)
   PAS_chr1-4_0380_peptide → PAS_chr1-4_0380_folding  (cytoplasm)

11292. PAS_chr1-4_0380 Misfolding (PAS_chr1-4_0380_misfold_c)
   PAS_chr1-4_0380_folding → PAS_chr1-4_0380_misfolding  (cytoplasm)

11293. PAS_chr1-4_0380 Misfolding (PAS_chr1-4_0380_degradation_misfolding_c)
   PAS_chr1-4_0380_misfolding → PAS_chr1-4_0380_subunit  (cytoplasm)

11294. r_PAS_chr1-4_0380_subunit_degradation
   1319 H2O + 1319 ATP + PAS_chr1-4_0380_subunit → 1319 H+ + 1319 Phosphate + 60 L-Glutamine + 63 L-Glutamate + 1319 ADP + 25 L-Methionine + 107 L-Serine + 59 L-Alanine + 53 L-Aspartate + 42 Glycine + 69 L-Asparagine + 47 L-Arginine + 5 L-Tryptophan + 41 L-Phenylalanine + 64 L-Lysine + 32 L-Tyrosine + 47 L-Threonine + 11 L-Cysteine + 115 L-Leucine + 29 L-Histidine + 56 L-Valine + 34 L-Proline + 57 L-Isoleucine  (cytoplasm)

11295. PAS_chr1-4_0381_Post_translation_PSTA_sec_RAC_complex
   PAS_chr1-4_0381_peptide → PAS_chr1-4_0381_translocate_1  (cytoplasm)

11296. PAS_chr1-4_0381_Post_translation_PSTA_sec_Ssa1_Ydj1_Snl1_complex
   H2O + ATP + PAS_chr1-4_0381_translocate_1 → H+ + Phosphate + ADP + PAS_chr1-4_0381_translocate_2  (cytoplasm)

11297. PAS_chr1-4_0381_Post_translation_PSTA_sec_SEC61SEC63C_complex
   PAS_chr1-4_0381_translocate_2 → PAS_chr1-4_0381_translocate_3  (cytoplasm)

11298. PAS_chr1-4_0381_OG_EROG_Pmt2p_Pmt5p_Pmt1p_Pmt6p_Pmt4p_complex ER O-glycosylation (PAS_chr1-4_0381_OG_EROG_sec_Pmt2p_Pmt5p_Pmt1p_Pmt6p_Pmt4p_complex)
   Dolichyl phosphate D-mannose + PAS_chr1-4_0381 → Dolichyl phosphate + PAS_chr1-4_0381_OG_M1  (endoplasmic reticulum)

11299. PAS_chr1-4_0390 folding into c (PAS_chr1-4_0390_folding_c)
   PAS_chr1-4_0390_peptide → PAS_chr1-4_0390_folding  (cytoplasm)

11300. PAS_chr1-4_0390 Misfolding (PAS_chr1-4_0390_misfold_c)
   PAS_chr1-4_0390_folding → PAS_chr1-4_0390_misfolding  (cytoplasm)

11301. PAS_chr1-4_0390 Misfolding (PAS_chr1-4_0390_degradation_misfolding_c)
   PAS_chr1-4_0390_misfolding → PAS_chr1-4_0390_subunit  (cytoplasm)

11302. r_PAS_chr1-4_0390_subunit_degradation
   743 H2O + 743 ATP + PAS_chr1-4_0390_subunit → 743 H+ + 743 Phosphate + 19 L-Glutamine + 44 L-Glutamate + 743 ADP + 10 L-Methionine + 47 L-Serine + 22 L-Alanine + 32 L-Aspartate + 30 Glycine + 29 L-Asparagine + 27 L-Arginine + 9 L-Tryptophan + 18 L-Phenylalanine + 47 L-Lysine + 29 L-Tyrosine + 42 L-Threonine + 6 L-Cysteine + 56 L-Leucine + 16 L-Histidine + 36 L-Valine + 19 L-Proline + 35 L-Isoleucine  (cytoplasm)

11303. PAS_chr1-4_0392 folding into c (PAS_chr1-4_0392_folding_c)
   PAS_chr1-4_0392_peptide → PAS_chr1-4_0392_folding  (cytoplasm)

11304. PAS_chr1-4_0392 Misfolding (PAS_chr1-4_0392_misfold_c)
   PAS_chr1-4_0392_folding → PAS_chr1-4_0392_misfolding  (cytoplasm)

11305. PAS_chr1-4_0392 Misfolding (PAS_chr1-4_0392_degradation_misfolding_c)
   PAS_chr1-4_0392_misfolding → PAS_chr1-4_0392_subunit  (cytoplasm)

11306. r_PAS_chr1-4_0392_subunit_degradation
   292 H2O + 292 ATP + PAS_chr1-4_0392_subunit → 292 H+ + 292 Phosphate + 15 L-Glutamine + 15 L-Glutamate + 292 ADP + 4 L-Methionine + 19 L-Serine + 13 L-Alanine + 11 L-Aspartate + 17 Glycine + 3 L-Asparagine + 10 L-Arginine + 3 L-Tryptophan + 11 L-Phenylalanine + 10 L-Lysine + L-Tyrosine + 13 L-Threonine + 3 L-Cysteine + 27 L-Leucine + 4 L-Histidine + 16 L-Valine + 11 L-Proline + 20 L-Isoleucine  (cytoplasm)

11307. PAS_chr1-4_0393 folding into c (PAS_chr1-4_0393_folding_c)
   PAS_chr1-4_0393_peptide → PAS_chr1-4_0393_folding  (cytoplasm)

11308. PAS_chr1-4_0393 Misfolding (PAS_chr1-4_0393_misfold_c)
   PAS_chr1-4_0393_folding → PAS_chr1-4_0393_misfolding  (cytoplasm)

11309. PAS_chr1-4_0393 Misfolding (PAS_chr1-4_0393_degradation_misfolding_c)
   PAS_chr1-4_0393_misfolding → PAS_chr1-4_0393_subunit  (cytoplasm)